Cell Envelope Biosynthesis in an organism or community that the file does not name
Subsystem of SRR9222308.asm1 (Gibbons-Lab/2021_microbiome_course_data), a genome-scale metabolic model of an organism or community that the file does not name. It holds 35 reactions and 30 genes.
The model file names no subsystems; reactions are grouped by the subsystem or pathway that their identifiers have in BiGG, VMH, KEGG or MetaCyc, so a group may be only a fragment of its pathway.

1. 3-hydroxyacyl-[acyl-carrier-protein] dehydratase (n-C8:0) (3HAD80), EC 2.3.1.-, 2.3.1.85, 2.3.1.86, 4.2.1.58, 4.2.1.59, 4.2.1.61
   (R)-3-Hydroxyoctanoyl-[acyl-carrier protein] -> H2O + Trans-Oct-2-enoyl-[acyl-carrier protein]  (cytosol)
   Genes: k79_101_228

2. Enoyl-[acyl-carrier-protein] reductase (NADH) (n-C8:0) (EAR80x), EC 2.3.1.-
   H+ + NADH + Trans-Oct-2-enoyl-[acyl-carrier protein] -> NAD+ + Octanoyl-ACP (n-C8:0ACP)  (cytosol)
   Genes: k79_101_224 or k79_87_3

3. Fatty-acyl-ACP hydrolase (FA80ACPHi), EC 3.1.2.21
   H2O + Octanoyl-ACP (n-C8:0ACP) -> Acyl carrier protein + H+ + Octanoate (n-C8:0)  (cytosol)

4. Acyl-[acyl-carrier-protein] synthetase  (n-C14:1) (AACPS2), EC 6.2.1.20
   Acyl carrier protein + ATP + Tetradecenoate (n-C14:1) -> AMP + Diphosphate + Cis-tetradec-7-enoyl-[acyl-carrier protein] (n-C14:1)  (cytosol)
   Genes: k79_101_119

5. Acyl-[acyl-carrier-protein] synthetase  (n-C16:1) (AACPS4)
   Acyl carrier protein + ATP + Hexadecenoate (n-C16:1) -> AMP + Cis-hexadec-9-enoyl-[acyl-carrier protein] (n-C16:1) + Diphosphate  (cytosol)
   Genes: k79_101_119

6. Acyl-[acyl-carrier-protein] synthetase  (n-C12:0) (AACPS7), EC 6.2.1.
   Acyl carrier protein + ATP + Dodecanoate (n-C12:0) -> AMP + Dodecanoyl-ACP (n-C12:0ACP) + Diphosphate  (cytosol)
   Genes: k79_101_119

7. Acyl-[acyl-carrier-protein] synthetase  (n-C8:0) (AACPS9), EC 6.2.1.
   Acyl carrier protein + ATP + Octanoate (n-C8:0) -> AMP + Octanoyl-ACP (n-C8:0ACP) + Diphosphate  (cytosol)
   Genes: k79_101_119

8. Enoyl-[acyl-carrier-protein] reductase (NADPH) (n-C8:0) (EAR80y), EC 2.3.1.86
   H+ + NADPH + Trans-Oct-2-enoyl-[acyl-carrier protein] -> NADP+ + Octanoyl-ACP (n-C8:0ACP)  (cytosol)
   Genes: k79_87_3

9. D-alanine-D-alanine ligase (reversible) (ALAALAr), EC 6.3.2.4
   2 D-Alanine + ATP <-> ADP + D-Alanyl-D-alanine + H+ + Phosphate  (cytosol)
   Genes: k79_101_82 or k79_19_10

10. UDP-N-acetylmuramoyl-L-alanyl-D-glutamyl-meso-2,6-diaminopimeloyl-D-alanyl-D-alanine synthetase (UGMDDS), EC 6.3.2.10
   D-Alanyl-D-alanine + ATP + UDP-N-acetylmuramoyl-L-alanyl-D-gamma-glutamyl-meso-2,6-diaminopimelate -> ADP + H+ + Phosphate + UDP-N-acetylmuramoyl-L-alanyl-D-glutamyl-meso-2,6-diaminopimeloyl-D-alanyl-D-alanine  (cytosol)
   Genes: k79_101_80 or k79_24_18 or k79_41_44

11. Phospho-N-acetylmuramoyl-pentapeptide-transferase (meso-2,6-diaminopimelate) (PAPPT3), EC 2.7.8.13
   Undecaprenyl phosphate + UDP-N-acetylmuramoyl-L-alanyl-D-glutamyl-meso-2,6-diaminopimeloyl-D-alanyl-D-alanine -> Undecaprenyl-diphospho-N-acetylmuramoyl-L-alanyl-D-glutamyl-meso-2,6-diaminopimeloyl-D-alanyl-D-alanine + UMP  (cytosol)
   Genes: k79_119_8

12. UDP-N-acetylglucosamine-N-acetylmuramyl-(pentapeptide)pyrophosphoryl-undecaprenol N-acetylglucosamine transferase (UAGPT3), EC 2.4.1.227
   UDP-N-acetyl-D-glucosamine + Undecaprenyl-diphospho-N-acetylmuramoyl-L-alanyl-D-glutamyl-meso-2,6-diaminopimeloyl-D-alanyl-D-alanine -> H+ + Undecaprenyl-diphospho-N-acetylmuramoyl-(N-acetylglucosamine)-L-ala-D-glu-meso-2,6-diaminopimeloyl-D-ala-D-ala + UDP  (cytosol)
   Genes: k79_119_5 or k79_79_41

13. Fatty-acid-CoA thioesterase (dodecanoate) (FACOAE120), EC 3.1.2.2
   Dodecanoyl-CoA (n-C12:0CoA) + H2O -> CoA + Dodecanoate (n-C12:0) + H+  (cytosol)

14. Fatty-acid-CoA thioesterase (tetradecanoate) (FACOAE140), EC 3.1.2.2
   H2O + Tetradecanoyl-CoA (n-C14:0CoA) -> CoA + H+ + Tetradecanoate (n-C14:0)  (cytosol)

15. Fatty-acid-CoA thioesterase (hexadecanoate) (FACOAE160), EC 3.1.2.2, 3.1.2.22
   H2O + Palmitoyl-CoA (n-C16:0CoA) -> CoA + H+ + Hexadecanoate (n-C16:0)  (cytosol)

16. Fatty-acid-CoA thioesterase (octadecenoate) (FACOAE181)
   H2O + Octadecenoyl-CoA (n-C18:1CoA) -> CoA + H+ + Octadecenoate (n-C18:1)  (cytosol)

17. Fatty-acid-CoA ligase (tetradecenoate transport via vectoral Co-A coupling) (FACOAL141t2pp)
   ATP [cytosol] + CoA [cytosol] + H+ [periplasm] + Tetradecenoate (n-C14:1) [periplasm] -> AMP [cytosol] + H+ [cytosol] + Diphosphate [cytosol] + Tetradecenoyl-CoA (n-C14:1CoA) [cytosol]

18. Fatty-acid-CoA thioesterase (tetradecenoate) (FACOAE141)
   H2O + Tetradecenoyl-CoA (n-C14:1CoA) -> CoA + H+ + Tetradecenoate (n-C14:1)  (cytosol)

19. Fatty-acid-CoA ligase (hexadecenoate transport via vectoral Co-A coupling) (FACOAL161t2pp)
   ATP [cytosol] + CoA [cytosol] + H+ [periplasm] + Hexadecenoate (n-C16:1) [periplasm] -> AMP [cytosol] + H+ [cytosol] + Hexadecenoyl-CoA (n-C16:1CoA) [cytosol] + Diphosphate [cytosol]

20. Fatty-acid-CoA thioesterase (hexadecenoate) (FACOAE161)
   H2O + Hexadecenoyl-CoA (n-C16:1CoA) -> CoA + H+ + Hexadecenoate (n-C16:1)  (cytosol)

21. Glucosamine-1-phosphate N-acetyltransferase (G1PACT), EC 2.3.1.157, 2.3.1.4
   Acetyl-CoA + D-Glucosamine 1-phosphate -> N-Acetyl-D-glucosamine 1-phosphate + CoA + H+  (cytosol)
   Genes: k79_104_18

22. UDP-N-acetylglucosamine diphosphorylase (UAGDP), EC 2.7.7.23
   N-Acetyl-D-glucosamine 1-phosphate + H+ + UTP -> Diphosphate + UDP-N-acetyl-D-glucosamine  (cytosol)
   Genes: k79_104_18

23. UDP-N-acetylglucosamine 1-carboxyvinyltransferase (UAGCVT), EC 2.5.1.7
   Phosphoenolpyruvate + UDP-N-acetyl-D-glucosamine -> Phosphate + UDP-N-acetyl-3-O-(1-carboxyvinyl)-D-glucosamine  (cytosol)
   Genes: k79_55_49

24. UDP-N-acetylenolpyruvoylglucosamine reductase (UAPGR), EC 1.3.1.98
   H+ + NADPH + UDP-N-acetyl-3-O-(1-carboxyvinyl)-D-glucosamine -> NADP+ + UDP-N-acetylmuramate  (cytosol)
   Genes: k79_119_4

25. UDP-N-acetylmuramoyl-L-alanine synthetase (UAMAS), EC 6.3.2.8
   L-Alanine + ATP + UDP-N-acetylmuramate -> ADP + H+ + Phosphate + UDP-N-acetylmuramoyl-L-alanine  (cytosol)
   Genes: k79_92_73

26. UDP-N-acetylmuramoyl-L-alanyl-D-glutamate synthetase (UAMAGS), EC 6.3.2.9
   ATP + D-Glutamate + UDP-N-acetylmuramoyl-L-alanine -> ADP + H+ + Phosphate + UDP-N-acetylmuramoyl-L-alanyl-D-glutamate  (cytosol)
   Genes: k79_119_7

27. UDP-N-acetylmuramoyl-L-alanyl-D-glutamyl-meso-2,6-diaminopimelate synthetase (UAAGDS), EC 6.3.2.13
   Meso-2,6-Diaminoheptanedioate + ATP + UDP-N-acetylmuramoyl-L-alanyl-D-glutamate -> ADP + H+ + Phosphate + UDP-N-acetylmuramoyl-L-alanyl-D-gamma-glutamyl-meso-2,6-diaminopimelate  (cytosol)
   Genes: k79_96_1

28. UTP-glucose-1-phosphate uridylyltransferase (irreversible) (GALUi), EC 2.7.7.64, 2.7.7.9
   D-Glucose 1-phosphate + H+ + UTP -> Diphosphate + UDPglucose  (cytosol)
   Genes: k79_110_8 or k79_28_32 or k79_34_23 or (k79_28_32 and k79_34_23)

29. Glutamine-fructose-6-phosphate transaminase (GF6PTA), EC 2.6.1.16
   D-Fructose 6-phosphate + L-Glutamine -> D-Glucosamine 6-phosphate + L-Glutamate  (cytosol)
   Genes: k79_101_67 or k79_104_7

30. Phosphoglucosamine mutase (PGAMT), EC 5.4.2.10
   D-Glucosamine 1-phosphate <-> D-Glucosamine 6-phosphate  (cytosol)
   Genes: k79_101_66 or k79_93_9

31. Glutamate racemase (GLUR), EC 5.1.1.3
   D-Glutamate <-> L-Glutamate  (cytosol)
   Genes: k79_19_30

32. Undecaprenyl-diphosphatase (UDCPDP)
   H2O + Undecaprenyl diphosphate -> H+ + Phosphate + Undecaprenyl phosphate  (cytosol)
   Genes: k79_103_1 or k79_90_7

33. Undecaprenyl-diphosphatase (periplasm) (UDCPDPex)
   H2O + Undecaprenyl diphosphate -> H+ + Phosphate + Undecaprenyl phosphate  (extracellular space)
   Genes: k79_90_7

34. GDP-mannose phyrophosphatase (GDPMNP), EC 3.6.1.-, 3.6.1.21
   GDP-D-mannose + H2O -> GMP + 2 H+ + D-Mannose 1-phosphate  (cytosol)

35. Mannose-1-phosphate guanylyltransferase (GDP) (MAN1PT2), EC 2.7.7.22
   GDP + H+ + D-Mannose 1-phosphate -> GDP-D-mannose + Phosphate  (cytosol)
   Genes: k79_110_2 or k79_38_19